One subsystem of 1122925.3 (emmamglass/ProbioticsAndWomensHealth), a genome-scale metabolic model of Paenibacillus sanguinis 2301083 = DSM 16941: 22 reactions and 42 genes.
The model file names no subsystems; reactions are grouped by the subsystem or pathway that their identifiers have in BiGG, VMH, KEGG or MetaCyc, so a group may be only a fragment of its pathway.
The model names genes by KEGG entries, such as pms:KNP414_06207. These are probably homologs, not this organism's own genes.

reaction | equation | compartment | EC | gene rule | PMID
Lactose galactohydrolase | beta-Lactose + H2O <=> beta D-Galactose + ALPHA-D-GLUCOSE | cytosol | 3.2.1.108 | pms:KNP414_06207 or pbd:PBOR_31350 or alus:STSP2_02529 or cchv:BTM20_11505 or grc:GI584_08315 or tsc:TSC_c19250 or svl:Strvi_4537 or pmw:B2K_29645 or plen:EIM92_16635 or paeh:H70357_08215 or ttj:TTHB032 or abas:ACPOL_3285 | -
Sucrose Alpha-Glucohydrolase | H2O + Sucrose <=> D-Fructose + ALPHA-D-GLUCOSE | cytosol | 3.2.1.10, 3.2.1.20, 3.2.1.26 | pdu:PDUR_22765 or dco:SAMEA4475696_1400 or bmeg:BG04_681 or pow:IJ21_05900 or lan:Lacal_0669 or gym:GYMC10_2582 or psab:PSAB_09035 or bis:DXK01_001815 or gym:GYMC10_2573 or laci:CW733_16145 or saca:FFV09_16835 or bgx:ESN35_02420 or kpj:N559_3834 or mas:Mahau_2677 | -
Stachyose Fructohydrolase | Stachyose + H2O <=> Manninotriose + D-Fructose | cytosol | 3.2.1.26 | pdu:PDUR_22765 or bmeg:BG04_681 or pow:IJ21_05900 or gym:GYMC10_2582 or gym:GYMC10_2573 or bgx:ESN35_02420 or kpj:N559_3834 | -
Raffinose Fructohydrolase | Melitose + H2O <=> Melibiose + D-Fructose | cytosol | 3.2.1.26 | pdu:PDUR_22765 or bmeg:BG04_681 or pow:IJ21_05900 or gym:GYMC10_2582 or gym:GYMC10_2573 or bgx:ESN35_02420 or kpj:N559_3834 | -
Melibiose Galactohydrolase | H2O + Melibiose <=> alpha-D-Galactose + ALPHA-D-GLUCOSE | cytosol | 3.2.1.22 | plen:EIM92_18270 or plut:EI981_16675 or pod:PODO_09090 or pkb:B4V02_16090 or pdh:B9T62_17560 or pchi:PC41400_18090 | -
R06070 | H2O + Melitose <=> Sucrose + alpha-D-Galactose | cytosol | 3.2.1.-, 3.2.1.22 | plen:EIM92_18270 or plut:EI981_16675 or pod:PODO_09090 or pkb:B4V02_16090 or pdh:B9T62_17560 or pchi:PC41400_18090 | -
R03634 | H2O + Stachyose <=> Melitose + alpha-D-Galactose | cytosol | 3.2.1.22 | plen:EIM92_18270 or plut:EI981_16675 or pod:PODO_09090 or pkb:B4V02_16090 or pdh:B9T62_17560 or pchi:PC41400_18090 | -
Manninotriose Galactohydrolase | H2O + Manninotriose <=> Galactose + Melibiose | cytosol | 3.2.1.22 | plen:EIM92_18270 or plut:EI981_16675 or pod:PODO_09090 or pkb:B4V02_16090 or pdh:B9T62_17560 or pchi:PC41400_18090 | -
Galactose Oxidase | H2O + O2 + Galactose => D-Galactonate + H2O2 + H+ | cytosol | 1.1.3.9 | msd:MYSTI_05030 | -
ATP:D-galactose 1-phosphotransferase | ATP + Galactose <=> D-Galactose 1-phosphate + ADP + H+ | cytosol | 2.7.1.6 | plen:EIM92_10855 | -
UDPglucose:alpha-D-galactose-1-phosphate uridylyltransferase | UDP-glucose + D-Galactose 1-phosphate <=> UDP-galactose + Glucose-1-phosphate | cytosol | 2.7.7.12 | plut:EI981_22330 | -
4-epimerase | UDP-glucose <=> UDP-galactose | cytosol | 5.1.3.2 | plut:EI981_22335 or acm:AciX9_0220 or plut:EI981_02665 | -
UDP-D-galactopyranose furanomutase | UDP-galactose <=> UDP-D-galacto-1,4-furanose | cytosol | 5.4.99.9 | nfl:COO91_07514 | -
Galactosylglycerol Galactohydrolase | Galactosylglycerol + H2O <=> Glycerol + Galactose | cytosol | 3.2.1.22 | plen:EIM92_18270 or plut:EI981_16675 or pod:PODO_09090 or pkb:B4V02_16090 or pdh:B9T62_17560 or pchi:PC41400_18090 | -
Melibiitol Galactohydrolase | Melibiitol + H2O <=> Sorbitol + Galactose | cytosol | 3.2.1.22 | plen:EIM92_18270 or plut:EI981_16675 or pod:PODO_09090 or pkb:B4V02_16090 or pdh:B9T62_17560 or pchi:PC41400_18090 | -
Epimelibiose Galactohydrolase | Epimelibiose + H2O <=> D-Mannose + Galactose | cytosol | 3.2.1.22 | plen:EIM92_18270 or plut:EI981_16675 or pod:PODO_09090 or pkb:B4V02_16090 or pdh:B9T62_17560 or pchi:PC41400_18090 | -
3-O-Alpha-D-Galactosyl-1D-Myo-Inositol Galactohydrolase | Galactinol + H2O <=> Galactose + L-Inositol | cytosol | 3.2.1.22 | plen:EIM92_18270 or plut:EI981_16675 or pod:PODO_09090 or pkb:B4V02_16090 or pdh:B9T62_17560 or pchi:PC41400_18090 | -
CTP:D-Tagatose 6-phosphate 1-phosphotransferase | D-Tagatose 6-phosphate + CTP <=> H+ + CDP + D-Tagatose 1,6-biphosphate | cytosol | 2.7.1.11 | plut:EI981_19355 | -
D-Tagatose 1,6-Bisphosphate D-Glyceraldehyde-3-Phosphate-Lyase (Glycerone-Phosphate-Forming) | D-Tagatose 1,6-biphosphate <=> Glycerone-phosphate + Glyceraldehyde3-phosphate | cytosol | 4.1.2.40 | plut:EI981_02385 or sus:Acid_1436 | -
ITP:D-Tagatose 6-phosphate 1-phosphotransferase | ITP + D-Tagatose 6-phosphate <=> H+ + IDP + D-Tagatose 1,6-biphosphate | cytosol | 2.7.1.11 | plut:EI981_19355 | -
UTP:D-Tagatose 6-phosphate 1-phosphotransferase | UTP + D-Tagatose 6-phosphate <=> UDP + H+ + D-Tagatose 1,6-biphosphate | cytosol | 2.7.1.11 | plut:EI981_19355 | -
ATP:D-tagatose-6-phosphate 1-phosphotransferase | ATP + D-Tagatose 6-phosphate <=> ADP + H+ + D-Tagatose 1,6-biphosphate | cytosol | 2.7.1.11, 2.7.1.144, 2.7.1.56 | plut:EI981_19355 | -

Genes: pms:KNP414_06207, pbd:PBOR_31350, alus:STSP2_02529, cchv:BTM20_11505, grc:GI584_08315, tsc:TSC_c19250, svl:Strvi_4537, pmw:B2K_29645, plen:EIM92_16635, paeh:H70357_08215, ttj:TTHB032, abas:ACPOL_3285, pdu:PDUR_22765, bmeg:BG04_681, pow:IJ21_05900, gym:GYMC10_2582, gym:GYMC10_2573, bgx:ESN35_02420, kpj:N559_3834, dco:SAMEA4475696_1400, lan:Lacal_0669, psab:PSAB_09035, bis:DXK01_001815, laci:CW733_16145, saca:FFV09_16835, mas:Mahau_2677, msd:MYSTI_05030, plen:EIM92_10855, plut:EI981_02385, sus:Acid_1436, plen:EIM92_18270, plut:EI981_16675, pod:PODO_09090, pkb:B4V02_16090, pdh:B9T62_17560, pchi:PC41400_18090, plut:EI981_22335, acm:AciX9_0220, plut:EI981_02665, plut:EI981_19355, nfl:COO91_07514, plut:EI981_22330

Subsystem: Galactose metabolism